One subsystem of YL2 (AGStecher/OMM12-Resource), a genome-scale metabolic model of Bifidobacterium animalis: 16 reactions and 4 genes.

- L-Malate <-> H2O + Fumarate in the cytosol. (S)-malate hydro-lyase (fumarate-forming) (EC 4.2.1.2), encoded by QQQ90012_1.
- Fumarate + Menaquinol 8 -> Succinate + Menaquinone 8 in the cytosol. fumarate reductase (EC 1.3.5.1), encoded by QQQ89984_1.
- ATP + CoA + Succinate <-> ADP + Phosphate + Succinyl-CoA in the cytosol. Succinate:CoA ligase (ADP-forming) (EC 6.2.1.5), encoded by QQQ90179_1 and QQQ90180_1.
- Succinate + Ubiquinone-8 -> Fumarate + Ubiquinol-8 in the cytosol. fumarate reductase complex (i.e. FRD, involved in anaerobic respiration, repressed in aerobic respiration) (EC 1.3.5.1), encoded by QQQ89984_1.
- Fumarate + 2-Demethylmenaquinol 8 -> Succinate + 2-Demethylmenaquinone 8 in the cytosol. fumarate reductase (EC 1.3.5.1), encoded by QQQ89984_1.
- Succinate + Ubiquinone-6 -> Fumarate + Ubiquinol-6 in the cytosol. Succinic dehydrogenase (EC 1.3.5.1), encoded by QQQ89984_1.
- Fumarate [cytosol] + mql7 [extracellular space] <-> Succinate [cytosol] + Menaquinone 7 [extracellular space]. succinate dehydrogenase (menaquinol 7:0 proton) (EC 1.3.5.1), encoded by QQQ89984_1.
- Fumarate [cytosol] + methymenaquinol 7 [extracellular space] -> Succinate [cytosol] + methylmenaquinone 7 [extracellular space]. succinate dehydrogenase (methylmenaquinol 7: 0proton) (EC 1.3.5.1), encoded by QQQ89984_1.
- Citrate <-> Isocitrate in the cytosol. citrate hydroxymutase (EC 4.2.1.3, 4.2.1.4), no gene assigned.
- Isocitrate <-> H2O + cis-Aconitate in the cytosol. isocitrate hydro-lyase (cis-aconitate-forming) (EC 4.2.1.3, 4.2.1.4), no gene assigned.
- Citrate <-> H2O + cis-Aconitate in the cytosol. citrate hydro-lyase (cis-aconitate-forming) (EC 4.2.1.3, 4.2.1.4), no gene assigned.
- D-threo-Isocitric acid <-> H2O + cis-Aconitate in the cytosol. isocitrate hydro-lyase (cis-aconitate-forming) (EC 4.2.1.3, 4.2.1.4), no gene assigned.
- D-erythro-Isocitric acid <-> H2O + cis-Aconitate in the cytosol. isocitrate hydro-lyase (cis-aconitate-forming) (EC 4.2.1.3, 4.2.1.4), no gene assigned.
- H+ + ATP + CoA + Itaconate <-> ADP + Phosphate + Itaconyl-CoA in the cytosol. Itaconate:CoA ligase (ADP-forming) (EC 6.2.1.5), encoded by QQQ90179_1 and QQQ90180_1.
- Citrate <-> D-threo-Isocitric acid in the cytosol. citrate hydroxymutase (EC 4.2.1.3, 4.2.1.4), no gene assigned.
- Citrate <-> D-erythro-Isocitric acid in the cytosol. citrate hydroxymutase (EC 4.2.1.3, 4.2.1.4), no gene assigned.

Genes: QQQ90179_1, QQQ90180_1, QQQ90012_1, QQQ89984_1

Subsystem: reductive TCA cycle II